Cell Envelope Biosynthesis in Bacillus subtilis subsp. subtilis str. 168
Subsystem of yh2_transposed_filled_constrained (YahyaFarooqi/AntiGEM), a genome-scale metabolic model of Bacillus subtilis subsp. subtilis str. 168. It holds 17 reactions and 18 genes.
The model file names no subsystems; reactions are grouped by the subsystem or pathway that their identifiers have in BiGG, VMH, KEGG or MetaCyc, so a group may be only a fragment of its pathway.

1. D-alanine-D-alanine ligase (reversible) (ALAALAr), EC 6.3.2.4
   2 D-Alanine + ATP <-> ADP + D-Alanyl-D-alanine + H+ + Phosphate  (cytosol)
   Genes: ddlA

2. UDP-N-acetylmuramoyl-L-alanyl-D-glutamyl-meso-2,6-diaminopimeloyl-D-alanyl-D-alanine synthetase (UGMDDS), EC 6.3.2.10
   D-Alanyl-D-alanine + ATP + UDP-N-acetylmuramoyl-L-alanyl-D-gamma-glutamyl-meso-2,6-diaminopimelate -> ADP + H+ + Phosphate + UDP-N-acetylmuramoyl-L-alanyl-D-glutamyl-meso-2,6-diaminopimeloyl-D-alanyl-D-alanine  (cytosol)
   Genes: murF

3. Phospho-N-acetylmuramoyl-pentapeptide-transferase (meso-2,6-diaminopimelate) (PAPPT3), EC 2.7.8.13
   Undecaprenyl phosphate + UDP-N-acetylmuramoyl-L-alanyl-D-glutamyl-meso-2,6-diaminopimeloyl-D-alanyl-D-alanine -> Undecaprenyl-diphospho-N-acetylmuramoyl-L-alanyl-D-glutamyl-meso-2,6-diaminopimeloyl-D-alanyl-D-alanine + UMP  (cytosol)
   Genes: mraY

4. UDP-N-acetylglucosamine-N-acetylmuramyl-(pentapeptide)pyrophosphoryl-undecaprenol N-acetylglucosamine transferase (UAGPT3), EC 2.4.1.227
   UDP-N-acetyl-D-glucosamine + Undecaprenyl-diphospho-N-acetylmuramoyl-L-alanyl-D-glutamyl-meso-2,6-diaminopimeloyl-D-alanyl-D-alanine -> H+ + Undecaprenyl-diphospho-N-acetylmuramoyl-(N-acetylglucosamine)-L-ala-D-glu-meso-2,6-diaminopimeloyl-D-ala-D-ala + UDP  (cytosol)
   Genes: murG

5. Glucosamine-1-phosphate N-acetyltransferase (G1PACT), EC 2.3.1.4, 2.3.1.157
   Acetyl-CoA + D-Glucosamine 1-phosphate <-> N-Acetyl-D-glucosamine 1-phosphate + Coenzyme A + H+  (cytosol)
   Genes: glmU

6. UDP-N-acetylglucosamine diphosphorylase (UAGDP), EC 2.7.7.23
   N-Acetyl-D-glucosamine 1-phosphate + H+ + UTP <-> Diphosphate + UDP-N-acetyl-D-glucosamine  (cytosol)
   Genes: glmU

7. UDP-N-acetylglucosamine 2-epimerase (UAG2E), EC 5.1.3.14
   UDP-N-acetyl-D-glucosamine <-> UDP-N-acetyl-D-mannosamine  (cytosol)
   Genes: mnaA

8. UDP-N-acetylglucosamine 1-carboxyvinyltransferase (UAGCVT), EC 2.5.1.7
   Phosphoenolpyruvate + UDP-N-acetyl-D-glucosamine -> Phosphate + UDP-N-acetyl-3-O-(1-carboxyvinyl)-D-glucosamine  (cytosol)
   Genes: murAA or murAB

9. UDP-N-acetylenolpyruvoylglucosamine reductase (UAPGR), EC 1.3.1.98
   H+ + Nicotinamide adenine dinucleotide phosphate - reduced + UDP-N-acetyl-3-O-(1-carboxyvinyl)-D-glucosamine -> Nicotinamide adenine dinucleotide phosphate + UDP-N-acetylmuramate  (cytosol)
   Genes: murB

10. UDP-N-acetylmuramoyl-L-alanine synthetase (UAMAS), EC 6.3.2.8
   L-Alanine + ATP + UDP-N-acetylmuramate -> ADP + H+ + Phosphate + UDP-N-acetylmuramoyl-L-alanine  (cytosol)
   Genes: murC

11. UDP-N-acetylmuramoyl-L-alanyl-D-glutamate synthetase (UAMAGS), EC 6.3.2.9
   ATP + D-Glutamate + UDP-N-acetylmuramoyl-L-alanine -> ADP + H+ + Phosphate + UDP-N-acetylmuramoyl-L-alanyl-D-glutamate  (cytosol)
   Genes: murD

12. UDP-N-acetylmuramoyl-L-alanyl-D-glutamyl-meso-2,6-diaminopimelate synthetase (UAAGDS), EC 6.3.2.13
   Meso-2,6-Diaminoheptanedioate + ATP + UDP-N-acetylmuramoyl-L-alanyl-D-glutamate -> ADP + H+ + Phosphate + UDP-N-acetylmuramoyl-L-alanyl-D-gamma-glutamyl-meso-2,6-diaminopimelate  (cytosol)
   Genes: murE

13. UTP-glucose-1-phosphate uridylyltransferase (irreversible) (GALUi), EC 2.7.7.9, 2.7.7.64
   D-Glucose 1-phosphate + H+ + UTP <-> Diphosphate + UDPglucose  (cytosol)
   Genes: gtaB

14. Glutamate racemase (GLUR), EC 5.1.1.3
   D-Glutamate <-> L-Glutamate  (cytosol)
   Genes: murI or rcmE

15. Glutamine-fructose-6-phosphate transaminase (GF6PTA), EC 2.6.1.16
   D-Fructose 6-phosphate + L-Glutamine -> D-Glucosamine 6-phosphate + L-Glutamate  (cytosol)
   Genes: glmS

16. Phosphoglucosamine mutase (PGAMT), EC 5.4.2.10
   D-Glucosamine 1-phosphate <-> D-Glucosamine 6-phosphate  (cytosol)
   Genes: glmM

17. Undecaprenyl-diphosphatase (UDCPDP)
   H2O + Undecaprenyl diphosphate -> H+ + Phosphate + Undecaprenyl phosphate  (cytosol)
   Genes: uppP